Pathway: Biosynthesis of secondary metabolites - Streptomyces sp. VN1 (part 1 of 2)
KEGG pathway strv01110
Organism: Streptomyces sp. VN1 (Prokaryotes > Bacteria > Actinomycetota > Streptomyces)
Derived from the reference map by orthology, which does not show that the pathway is active here.
Only part of this genome's gene assignments is listed here.
Class: Pathway map

Valine/isoleucine biosynthesis, pyruvate => valine / 2-oxobutanoate => isoleucine (module M00019, complete in this genome)
Step 1: Pyruvate <=> (S)-2-Acetolactate. (S)-2-Acetolactate + CO2 <=> 2 Pyruvate (R00226, EC 2.2.1.6). Catalysed by acetolactate synthase I/III small subunit: ilvN (EZV63_25765).
Step 2: (S)-2-Acetolactate <=> 3-Hydroxy-3-methyl-2-oxobutanoic acid (R05071, EC 1.1.1.86). Catalysed by ketol-acid reductoisomerase: ilvC (EZV63_25770).
Step 3: 3-Hydroxy-3-methyl-2-oxobutanoic acid <=> (R)-2,3-Dihydroxy-3-methylbutanoate. (R)-2,3-Dihydroxy-3-methylbutanoate + NADP+ <=> 3-Hydroxy-3-methyl-2-oxobutanoic acid + NADPH + H+ (R04440, EC 1.1.1.86). Catalysed by ketol-acid reductoisomerase: ilvC.
Alternative to steps 2-3: (S)-2-Acetolactate => (R)-2,3-Dihydroxy-3-methylbutanoate. (R)-2,3-Dihydroxy-3-methylbutanoate + NADP+ <=> (S)-2-Acetolactate + NADPH + H+ (R04439, EC 1.1.1.86). Catalysed by ketol-acid reductoisomerase: ilvC.
Step 4: (R)-2,3-Dihydroxy-3-methylbutanoate <=> 3-Methyl-2-oxobutanoic acid. (R)-2,3-Dihydroxy-3-methylbutanoate <=> 3-Methyl-2-oxobutanoic acid + H2O (R04441, EC 4.2.1.9). Catalysed by dihydroxy-acid dehydratase: EZV63_20165.
Step 5: 3-Methyl-2-oxobutanoic acid <=> L-Valine. L-Valine + 2-Oxoglutarate <=> 3-Methyl-2-oxobutanoic acid + L-Glutamate (R01214, EC 2.6.1.42). Catalysed by branched-chain amino acid aminotransferase: EZV63_05945.
Step 6: New starting compound: 2-Oxobutanoate <=> (S)-2-Aceto-2-hydroxybutanoate. Pyruvate + 2-Oxobutanoate <=> (S)-2-Aceto-2-hydroxybutanoate + CO2 (R08648, EC 2.2.1.6). Catalysed by acetolactate synthase I/III small subunit: ilvN.
Step 7: (S)-2-Aceto-2-hydroxybutanoate <=> (R)-3-Hydroxy-3-methyl-2-oxopentanoate (R05069, EC 1.1.1.86). Catalysed by ketol-acid reductoisomerase: ilvC.
Step 8: (R)-3-Hydroxy-3-methyl-2-oxopentanoate <=> (R)-2,3-Dihydroxy-3-methylpentanoate. (R)-2,3-Dihydroxy-3-methylpentanoate + NADP+ <=> (R)-3-Hydroxy-3-methyl-2-oxopentanoate + NADPH + H+ (R05068, EC 1.1.1.86). Catalysed by ketol-acid reductoisomerase: ilvC.
Step 9: (R)-2,3-Dihydroxy-3-methylpentanoate <=> (S)-3-Methyl-2-oxopentanoic acid. (R)-2,3-Dihydroxy-3-methylpentanoate <=> (S)-3-Methyl-2-oxopentanoic acid + H2O (R05070, EC 4.2.1.9). Catalysed by dihydroxy-acid dehydratase: EZV63_20165.
Step 10: (S)-3-Methyl-2-oxopentanoic acid <=> L-Isoleucine. L-Isoleucine + 2-Oxoglutarate <=> (S)-3-Methyl-2-oxopentanoic acid + L-Glutamate (R02199, EC 2.6.1.42). Catalysed by branched-chain amino acid aminotransferase: EZV63_05945.

Histidine biosynthesis, PRPP => histidine (module M00026, complete in this genome)
Step 1: 5-Phospho-alpha-D-ribose 1-diphosphate <=> 1-(5-Phospho-D-ribosyl)-ATP. Reaction R01071.
Step 2: 1-(5-Phospho-D-ribosyl)-ATP <=> Phosphoribosyl-AMP. Reaction R04035.
Step 3: Phosphoribosyl-AMP <=> 5-(5-Phospho-D-ribosylaminoformimino)-1-(5-phosphoribosyl)-imidazole-4-carboxamide. Phosphoribosyl-AMP + H2O <=> 5-(5-Phospho-D-ribosylaminoformimino)-1-(5-phosphoribosyl)-imidazole-4-carboxamide (R04037, EC 3.5.4.19). Catalysed by phosphoribosyl-AMP cyclohydrolase: hisI (EZV63_08380).
Step 4: 5-(5-Phospho-D-ribosylaminoformimino)-1-(5-phosphoribosyl)-imidazole-4-carboxamide <=> N-(5'-Phospho-D-1'-ribulosylformimino)-5-amino-1-(5''-phospho-D-ribosyl)-4-imidazolecarboxamide. Reaction R04640.
Step 5: N-(5'-Phospho-D-1'-ribulosylformimino)-5-amino-1-(5''-phospho-D-ribosyl)-4-imidazolecarboxamide <=> D-erythro-1-(Imidazol-4-yl)glycerol 3-phosphate. N-(5'-Phospho-D-1'-ribulosylformimino)-5-amino-1-(5''-phospho-D-ribosyl)-4-imidazolecarboxamide + L-Glutamine <=> D-erythro-1-(Imidazol-4-yl)glycerol 3-phosphate + 1-(5'-Phosphoribosyl)-5-amino-4-imidazolecarboxamide + L-Glutamate (R04558, EC 4.3.2.10). Catalysed by imidazole glycerol-phosphate synthase subunit HisF: hisF (EZV63_08395); imidazole glycerol-phosphate synthase subunit HisH: hisH (EZV63_08410).
Step 6: D-erythro-1-(Imidazol-4-yl)glycerol 3-phosphate <=> 3-(Imidazol-4-yl)-2-oxopropyl phosphate. D-erythro-1-(Imidazol-4-yl)glycerol 3-phosphate <=> 3-(Imidazol-4-yl)-2-oxopropyl phosphate + H2O (R03457, EC 4.2.1.19). Catalysed by imidazoleglycerol-phosphate dehydratase: hisB (EZV63_08415).
Step 7: 3-(Imidazol-4-yl)-2-oxopropyl phosphate <=> L-Histidinol phosphate. Reaction R03243.
Step 8: L-Histidinol phosphate <=> L-Histidinol. L-Histidinol phosphate + H2O <=> L-Histidinol + Orthophosphate (R03013, EC 3.1.3.15). Catalysed by histidinol-phosphatase: hisN (EZV63_24215).
Step 9: L-Histidinol <=> L-Histidinal. L-Histidinol + NAD+ <=> L-Histidinal + NADH + H+ (R03012, EC 1.1.1.23). Catalysed by histidinol dehydrogenase: hisD (EZV63_08425).
Step 10: L-Histidinal <=> L-Histidine. L-Histidinal + H2O + NAD+ <=> L-Histidine + NADH + H+ (R01163, EC 1.1.1.23). Catalysed by histidinol dehydrogenase: hisD.

Pantothenate biosynthesis, valine/L-aspartate => pantothenate (module M00119, complete in this genome)
Step 1: L-Valine <=> 3-Methyl-2-oxobutanoic acid. Reaction R01214 (EZV63_05945), as in step 5 of module M00019.
Step 2: 3-Methyl-2-oxobutanoic acid <=> 2-Dehydropantoate. 5,10-Methylenetetrahydrofolate + 3-Methyl-2-oxobutanoic acid + H2O <=> Tetrahydrofolate + 2-Dehydropantoate (R01226, EC 2.1.2.11). Catalysed by 3-methyl-2-oxobutanoate hydroxymethyltransferase: panB (EZV63_09400).
Step 3: 2-Dehydropantoate <=> (R)-Pantoate. Reaction R02472.
Step 4: New starting compound: L-Aspartate <=> beta-Alanine. L-Aspartate <=> beta-Alanine + CO2 (R00489, EC 4.1.1.11). Catalysed by aspartate 1-decarboxylase: EZV63_33005.
Step 5: (R)-Pantoate + beta-Alanine <=> Pantothenate. Reaction R02473.

Ornithine-ammonia cycle (module M00978, complete in this genome)
Step 1: Ammonia <=> L-Glutamine. Reaction R00253.
Step 2: L-Glutamine <=> Carbamoyl phosphate. 2 ATP + L-Glutamine + HCO3- + H2O <=> 2 ADP + Orthophosphate + L-Glutamate + Carbamoyl phosphate (R00575, EC 6.3.5.5). Catalysed by carbamoyl-phosphate synthase large subunit: carB (EZV63_05620); carbamoyl-phosphate synthase small subunit: carA (EZV63_05625).
Step 3: Carbamoyl phosphate <=> L-Citrulline. Carbamoyl phosphate + L-Ornithine <=> Orthophosphate + L-Citrulline (R01398, EC 2.1.3.3). Catalysed by ornithine carbamoyltransferase: argF (EZV63_28060).
Step 4: L-Citrulline <=> N-(L-Arginino)succinate. ATP + L-Citrulline + L-Aspartate <=> AMP + Diphosphate + N-(L-Arginino)succinate (R01954, EC 6.3.4.5). Catalysed by argininosuccinate synthase: argG (EZV63_03405).
Step 5: N-(L-Arginino)succinate <=> L-Arginine. Reaction R01086.
Step 6: L-Arginine <=> CO2 + Ammonia. Reaction R13308.

Leucine biosynthesis, 2-oxoisovalerate => 2-oxoisocaproate (module M00432, complete in this genome)
Step 1: 3-Methyl-2-oxobutanoic acid + Acetyl-CoA <=> alpha-Isopropylmalate. Reaction R01213.
Step 2: alpha-Isopropylmalate <=> (2R,3S)-3-Isopropylmalate. alpha-Isopropylmalate <=> 2-Isopropylmaleate + H2O (R03968, EC 4.2.1.33). Catalysed by 3-isopropylmalate/(R)-2-methylmalate dehydratase large subunit: leuC (EZV63_25965); 3-isopropylmalate/(R)-2-methylmalate dehydratase small subunit: leuD (EZV63_25970). Then: (2R,3S)-3-Isopropylmalate <=> 2-Isopropylmaleate + H2O (R04001, EC 4.2.1.33). Catalysed by 3-isopropylmalate/(R)-2-methylmalate dehydratase large subunit: leuC; 3-isopropylmalate/(R)-2-methylmalate dehydratase small subunit: leuD.
Step 3: (2R,3S)-3-Isopropylmalate => 4-Methyl-2-oxopentanoate. Reaction R04426 then R01652.

Siroheme biosynthesis, glutamyl-tRNA => siroheme (module M00846, partly present)
Step 1: L-Glutamyl-tRNA(Glu) <=> (S)-4-Amino-5-oxopentanoate. Reaction R04109.
Step 2: (S)-4-Amino-5-oxopentanoate <=> 5-Aminolevulinate. 5-Aminolevulinate <=> (S)-4-Amino-5-oxopentanoate (R02272, EC 5.4.3.8). Catalysed by glutamate-1-semialdehyde 2,1-aminomutase: hemL (EZV63_20655).
Step 3: 5-Aminolevulinate <=> Porphobilinogen. 2 5-Aminolevulinate <=> Porphobilinogen + 2 H2O (R00036, EC 4.2.1.24). Catalysed by porphobilinogen synthase: hemB (EZV63_20335).
Step 4: Porphobilinogen <=> Hydroxymethylbilane. 4 Porphobilinogen + H2O <=> Hydroxymethylbilane + 4 Ammonia (R00084, EC 2.5.1.61). Catalysed by hydroxymethylbilane synthase: hemC (EZV63_02480), hemC (EZV63_20310).
Step 5: Hydroxymethylbilane <=> Uroporphyrinogen III. Reaction R03165.
Step 6: Uroporphyrinogen III <=> Precorrin 2. 2 S-Adenosyl-L-methionine + Uroporphyrinogen III <=> 2 S-Adenosyl-L-homocysteine + Precorrin 2 (R03194, EC 2.1.1.107). Catalysed by uroporphyrin-III C-methyltransferase / precorrin-2 dehydrogenase / sirohydrochlorin ferrochelatase: cobA (EZV63_06005).
Step 7: Precorrin 2 <=> Sirohydrochlorin. Precorrin 2 + NAD+ <=> Sirohydrochlorin + NADH + H+ (R03947, EC 1.3.1.76). Catalysed by uroporphyrin-III C-methyltransferase / precorrin-2 dehydrogenase / sirohydrochlorin ferrochelatase: cobA.
Step 8: Sirohydrochlorin <=> Siroheme. Siroheme + 2 H+ <=> Fe2+ + Sirohydrochlorin (R02864, EC 4.99.1.4). Catalysed by uroporphyrin-III C-methyltransferase / precorrin-2 dehydrogenase / sirohydrochlorin ferrochelatase: cobA.

Heme biosynthesis, plants and bacteria, glutamate => heme (module M00121, partly present)
Step 1: L-Glutamate <=> L-Glutamyl-tRNA(Glu). Reaction R05578.
Step 2: L-Glutamyl-tRNA(Glu) <=> (S)-4-Amino-5-oxopentanoate. Reaction R04109.
Step 3: (S)-4-Amino-5-oxopentanoate <=> 5-Aminolevulinate. Reaction R02272 (hemL), as in step 2 of module M00846.
Step 4: 5-Aminolevulinate <=> Porphobilinogen. Reaction R00036 (hemB), as in step 3 of module M00846.
Step 5: Porphobilinogen <=> Hydroxymethylbilane. Reaction R00084 (hemC), as in step 4 of module M00846.
Step 6: Hydroxymethylbilane <=> Uroporphyrinogen III. Reaction R03165.
Step 7: Uroporphyrinogen III <=> Coproporphyrinogen III. Uroporphyrinogen III <=> Coproporphyrinogen III + 4 CO2 (R03197, EC 4.1.1.37). Catalysed by uroporphyrinogen decarboxylase: hemE (EZV63_28390).
Step 8: Coproporphyrinogen III <=> Protoporphyrinogen IX. Reaction R03220 or R06895.
Step 9: Protoporphyrinogen IX <=> Protoporphyrin. Protoporphyrinogen IX + 3 Oxygen <=> Protoporphyrin + 3 Hydrogen peroxide (R03222, EC 1.3.3.4). Catalysed by protoporphyrinogen/coproporphyrinogen III oxidase: hemG (EZV63_28480).
Step 10: Protoporphyrin <=> Heme. Reaction R00310.

Trehalose biosynthesis, D-glucose-1P => trehalose (module M00565, partly present)
Step 1: D-Glucose 1-phosphate <=> ADP-glucose. ATP + D-Glucose 1-phosphate <=> Diphosphate + ADP-glucose (R00948, EC 2.7.7.27). Catalysed by glucose-1-phosphate adenylyltransferase: glgC (EZV63_33055).
Step 2: ADP-glucose <=> Amylose. Reaction R02421.
Step 3: Amylose <=> Starch (R02110, EC 2.4.1.18). Catalysed by 1,4-alpha-glucan branching enzyme: glgB (EZV63_02535).
Step 4: Starch <=> Maltodextrin. Starch + n H2O <=> (n+1) Maltodextrin (R11261, EC 3.2.1.68). Catalysed by isoamylase: glgX (EZV63_02505), glgX (EZV63_25435), glgX (EZV63_28770).
Step 5: Maltodextrin <=> 1-alpha-D-[(1->4)-alpha-D-Glucosyl](n-1)-alpha-D-glucopyranoside. Reaction R01824.
Step 6: 1-alpha-D-[(1->4)-alpha-D-Glucosyl](n-1)-alpha-D-glucopyranoside <=> alpha,alpha-Trehalose. 1-alpha-D-[(1->4)-alpha-D-Glucosyl](n-1)-alpha-D-glucopyranoside + H2O <=> alpha,alpha-Trehalose + Maltodextrin (R11256, EC 3.2.1.141). Catalysed by maltooligosyltrehalose trehalohydrolase: treZ (EZV63_28745).

Phenylalanine biosynthesis, chorismate => phenylpyruvate => phenylalanine (module M00024, partly present)
Step 1: Chorismate <=> Prephenate (R01715, EC 5.4.99.5). Catalysed by chorismate mutase: aroH (EZV63_07020).
Step 2: Prephenate <=> Phenylpyruvate. Prephenate <=> Phenylpyruvate + H2O + CO2 (R01373, EC 4.2.1.51). Catalysed by prephenate dehydratase: pheA (EZV63_17310).
Step 3: Phenylpyruvate <=> L-Phenylalanine. Reaction R00694.

Further reactions
3-Oxo-OPC8-CoA <=> OPC6-CoA. OPC6-CoA + Acetyl-CoA <=> CoA + 3-Oxo-OPC8-CoA (R07891, EC 2.3.1.16). Catalysed by acetyl-CoA acyltransferase: EZV63_28370.
3-Oxo-OPC6-CoA <=> OPC4-CoA. OPC4-CoA + Acetyl-CoA <=> CoA + 3-Oxo-OPC6-CoA (R07895, EC 2.3.1.16). Catalysed by acetyl-CoA acyltransferase: EZV63_28370.
3-Oxo-OPC4-CoA <=> (+)-7-Isojasmonic acid CoA. (+)-7-Isojasmonic acid CoA + Acetyl-CoA <=> CoA + 3-Oxo-OPC4-CoA (R07899, EC 2.3.1.16). Catalysed by acetyl-CoA acyltransferase: EZV63_28370.
15-cis-Phytoene <=> all-trans-Phytofluene. 15-cis-Phytoene + Acceptor <=> all-trans-Phytofluene + Reduced acceptor (R09692, EC 1.3.99.28, 1.3.99.29, 1.3.99.31). Catalysed by phytoene desaturase: crtI (EZV63_02240).
all-trans-Phytofluene <=> all-trans-zeta-Carotene. all-trans-Phytofluene + Acceptor <=> all-trans-zeta-Carotene + Reduced acceptor (R04787, EC 1.3.99.28, 1.3.99.29, 1.3.99.31). Catalysed by phytoene desaturase: crtI.
all-trans-zeta-Carotene <=> all-trans-Neurosporene. all-trans-zeta-Carotene + Reduced acceptor + Oxygen <=> all-trans-Neurosporene + 2 H2O + Acceptor (R04798, EC 1.3.99.26, 1.3.99.28, 1.3.99.31). Catalysed by phytoene desaturase: crtI.
all-trans-Neurosporene <=> Lycopene. all-trans-Neurosporene + Reduced acceptor + Oxygen <=> Lycopene + Acceptor + 2 H2O (R04800, EC 1.3.99.26, 1.3.99.31). Catalysed by phytoene desaturase: crtI.
Acetyl-CoA <=> Acetoacetyl-CoA. 2 Acetyl-CoA <=> CoA + Acetoacetyl-CoA (R00238, EC 2.3.1.16). Catalysed by acetyl-CoA acyltransferase: EZV63_28370.
2-Phosphoglycolate <=> Glycolate. 2-Phosphoglycolate + H2O <=> Glycolate + Orthophosphate (R01334, EC 3.1.3.18). Catalysed by phosphoglycolate phosphatase: EZV63_15175.
Hydrogen peroxide <=> Oxygen. 2 Hydrogen peroxide <=> Oxygen + 2 H2O (R00009, EC 1.11.1.6). Catalysed by catalase: EZV63_34620.
Glycine <=> Ammonia. Glycine + Tetrahydrofolate + NAD+ <=> 5,10-Methylenetetrahydrofolate + Ammonia + CO2 + NADH + H+ (R01221, EC 1.4.1.27). Catalysed by glycine cleavage system P protein (glycine dehydrogenase): gcvP (EZV63_05065); dihydrolipoyl dehydrogenase: lpdA (EZV63_09050); glycine cleavage system T protein (aminomethyltransferase): gcvT (EZV63_25520); glycine cleavage system H protein: gcvH (EZV63_25515).
1,7-Diphospho-1-epi-valienol <=> NDP-1-epi-valienol 7-phosphate. 1,7-Diphospho-1-epi-valienol + Nucleoside triphosphate <=> NDP-1-epi-valienol 7-phosphate + Diphosphate (R11246, EC 2.7.7.91). Catalysed by valienol-1-phosphate guanylyltransferase: EZV63_03175.
dTDP-4-amino-4,6-dideoxy-D-glucose + NDP-1-epi-valienol 7-phosphate <=> dTDP-acarviose-7-phosphate. NDP-1-epi-valienol 7-phosphate + dTDP-4-amino-4,6-dideoxy-D-glucose <=> dTDP-acarviose-7-phosphate (R11247, EC 2.4.-.-). Catalysed by glycosyltransferase AcbS: EZV63_03145.
GTP <=> 2,5-Diamino-6-(5-phospho-D-ribosylamino)pyrimidin-4(3H)-one. GTP + 4 H2O <=> Formate + 2,5-Diamino-6-(5-phospho-D-ribosylamino)pyrimidin-4(3H)-one + 2 Orthophosphate (R00425, EC 3.5.4.25). Catalysed by GTP cyclohydrolase II: ribA (EZV63_31595); 3,4-dihydroxy 2-butanone 4-phosphate synthase / GTP cyclohydrolase II: EZV63_05415.
D-Ribulose 5-phosphate <=> L-3,4-Dihydroxybutan-2-one 4-phosphate. D-Ribulose 5-phosphate <=> L-3,4-Dihydroxybutan-2-one 4-phosphate + Formate (R07281, EC 4.1.99.12). Catalysed by 3,4-dihydroxy 2-butanone 4-phosphate synthase / GTP cyclohydrolase II: EZV63_05415.
Anhydrotetracycline <=> 5a,11a-Dehydrotetracycline. Anhydrotetracycline + Oxygen + NADPH + H+ <=> 5a,11a-Dehydrotetracycline + NADP+ + H2O (R04060, EC 1.14.13.38). Catalysed by anhydrotetracycline 6-monooxygenase / 5a,11a-dehydrotetracycline 5-monooxygenase: EZV63_00255.
5a,11a-Dehydrotetracycline <=> 5a,11a-Dehydrooxytetracycline. 5a,11a-Dehydrotetracycline + NADPH + H+ + Oxygen <=> 5a,11a-Dehydrooxytetracycline + NADP+ + H2O (R09198, EC 1.14.13.234). Catalysed by anhydrotetracycline 6-monooxygenase / 5a,11a-dehydrotetracycline 5-monooxygenase: EZV63_00255.
D-Fructose 6-phosphate <=> D-Mannose 6-phosphate. D-Mannose 6-phosphate <=> D-Fructose 6-phosphate (R00772, EC 5.3.1.8). Catalysed by mannose-6-phosphate isomerase: manA (EZV63_13515).
4-Phospho-L-aspartate <=> L-Aspartate 4-semialdehyde. L-Aspartate 4-semialdehyde + Orthophosphate + NADP+ <=> 4-Phospho-L-aspartate + NADPH + H+ (R02291, EC 1.2.1.11). Catalysed by aspartate-semialdehyde dehydrogenase: EZV63_19015.
LL-2,6-Diaminoheptanedioate <=> meso-2,6-Diaminoheptanedioate (R02735, EC 5.1.1.7). Catalysed by diaminopimelate epimerase: EZV63_26985.
3-Dehydroquinate <=> 3-Dehydroshikimate. 3-Dehydroquinate <=> 3-Dehydroshikimate + H2O (R03084, EC 4.2.1.10). Catalysed by 3-dehydroquinate dehydratase II: aroQ (EZV63_07940).
Shikimate 3-phosphate <=> 5-O-(1-Carboxyvinyl)-3-phosphoshikimate. Phosphoenolpyruvate + Shikimate 3-phosphate <=> Orthophosphate + 5-O-(1-Carboxyvinyl)-3-phosphoshikimate (R03460, EC 2.5.1.19). Catalysed by 3-phosphoshikimate 1-carboxyvinyltransferase: aroA (EZV63_24235).
5-O-(1-Carboxyvinyl)-3-phosphoshikimate <=> Chorismate. 5-O-(1-Carboxyvinyl)-3-phosphoshikimate <=> Chorismate + Orthophosphate (R01714, EC 4.2.3.5). Catalysed by chorismate synthase: aroC (EZV63_05685).
Citrate <=> cis-Aconitate. Citrate <=> cis-Aconitate + H2O (R01325, EC 4.2.1.3). Catalysed by aconitate hydratase A / 2-methylisocitrate dehydratase: acnA (EZV63_28285).
cis-Aconitate <=> Isocitrate. Isocitrate <=> cis-Aconitate + H2O (R01900, EC 4.2.1.3). Catalysed by aconitate hydratase A / 2-methylisocitrate dehydratase: acnA.
(S)-Malate <=> Glyoxylate. (S)-Malate + CoA <=> Acetyl-CoA + H2O + Glyoxylate (R00472, EC 2.3.3.9). Catalysed by malate synthase: EZV63_29515.
1-(2-Carboxyphenylamino)-1-deoxy-D-ribulose 5-phosphate <=> Indoleglycerol phosphate. 1-(2-Carboxyphenylamino)-1-deoxy-D-ribulose 5-phosphate <=> Indoleglycerol phosphate + CO2 + H2O (R03508, EC 4.1.1.48). Catalysed by indole-3-glycerol phosphate synthase: trpC (EZV63_08355).
(S)-DNPA <=> 6-Deoxydihydrokalafungin (R06695). Catalysed by enoyl reductase: EZV63_23325.
8-Demethyl-8-(2,3-di-O-methyl-alpha-L-rhamnosyl)tetracenomycin C <=> 8-Demethyl-8-(2,3,4-tri-O-methyl-alpha-L-rhamnosyl)tetracenomycin C. S-Adenosyl-L-methionine + 8-Demethyl-8-(2,3-di-O-methyl-alpha-L-rhamnosyl)tetracenomycin C <=> S-Adenosyl-L-homocysteine + 8-Demethyl-8-(2,3,4-tri-O-methyl-alpha-L-rhamnosyl)tetracenomycin C (R10958, EC 2.1.1.307). Catalysed by 8-demethyl-8-(2,3-dimethoxy-alpha-L-rhamnosyl)tetracenomycin-C 4'-O-methyltransferase: EZV63_00330.
dTDP-4-oxo-2,3,6-trideoxy-D-glucose <=> dTDP-4-amino-2,3,4,6-tetradeoxy-D-glucose. dTDP-4-oxo-2,3,6-trideoxy-D-glucose + L-Glutamate <=> dTDP-4-amino-2,3,4,6-tetradeoxy-D-glucose + 2-Oxoglutarate (R08931, EC 2.6.1.110). Catalysed by dTDP-4-dehydro-2,3,6-trideoxy-D-glucose 4-aminotransferase: EZV63_00325.
3-Amino-4-hydroxybenzoate <=> 3-Amino-2,4-dihydroxybenzoate. 3-Amino-4-hydroxybenzoate + NADPH + H+ + Oxygen <=> 3-Amino-2,4-dihydroxybenzoate + NADP+ + H2O (R12912, EC 1.14.13.249). Catalysed by 3-amino-4-hydroxybenzoate 2-monooxygenase: EZV63_16660.
D-Glucose 1-phosphate <=> dTDP-glucose. dTTP + D-Glucose 1-phosphate <=> Diphosphate + dTDP-glucose (R02328, EC 2.7.7.24). Catalysed by glucose-1-phosphate thymidylyltransferase: rfbA (EZV63_00125).
L-Arogenate <=> L-Phenylalanine. L-Arogenate <=> L-Phenylalanine + H2O + CO2 (R00691, EC 4.2.1.51). Catalysed by prephenate dehydratase: pheA.
L-Lysine <=> Cadaverine. L-Lysine <=> Cadaverine + CO2 (R00462, EC 4.1.1.18). Catalysed by lysine decarboxylase: desA (EZV63_12180).
L-Glutamate + L-Cysteine => gamma-L-Glutamyl-L-cysteine. ATP + L-Glutamate + L-Cysteine <=> ADP + Orthophosphate + gamma-L-Glutamyl-L-cysteine (R00894, EC 6.3.2.2). Catalysed by glutamate---cysteine ligase: egtA (EZV63_33310).
L-Histidine => Hercynine. L-Histidine + 3 S-Adenosyl-L-methionine + H+ <=> Hercynine + 3 S-Adenosyl-L-homocysteine (R01169, EC 2.1.1.44). Catalysed by L-histidine Nalpha-methyltransferase: egtD (EZV63_33295).
Ultra-long-chain mono-unsaturated trans-2-enoyl-[acyl-carrier protein] <=> Ultra-long-chain mono-unsaturated acyl-[acyl-carrier protein]. Ultra-long-chain mono-unsaturated acyl-[acyl-carrier protein] + NAD+ <=> Ultra-long-chain mono-unsaturated trans-2-enoyl-[acyl-carrier protein] + NADH + H+ (R13269, EC 1.3.1.118). Catalysed by meromycolic acid enoyl-[acyl-carrier protein] reductase: fabI (EZV63_07275).
